SRR9205572.asm1 (Gibbons-Lab/2021_microbiome_course_data): Tyrosine, Tryptophan, and Phenylalanine Metabolism
Organism: an organism or community that the file does not name
21 reactions and 25 genes.
The model file names no subsystems; reactions are grouped by the subsystem or pathway that their identifiers have in BiGG, VMH, KEGG or MetaCyc, so a group may be only a fragment of its pathway.

- D-Erythrose 4-phosphate + H2O + Phosphoenolpyruvate => 2-Dehydro-3-deoxy-D-arabino-heptonate 7-phosphate + Phosphate in the cytosol. 3-deoxy-D-arabino-heptulosonate 7-phosphate synthetase (EC 2.5.1.54), encoded by k141_70_87.
- 2-Dehydro-3-deoxy-D-arabino-heptonate 7-phosphate => 3-Dehydroquinate + Phosphate in the cytosol. 3-dehydroquinate synthase (EC 4.2.3.4), encoded by k141_101_60 or k141_70_130.
- 3-Dehydroquinate => 3-Dehydroshikimate + H2O in the cytosol. 3-dehydroquinate dehydratase, irreversible (EC 4.2.1.10), encoded by k141_101_60 or k141_119_231 or k141_58_20.
- 3-Dehydroshikimate + H+ + NADPH <=> NADP+ + Shikimate in the cytosol. Shikimate dehydrogenase (EC 1.1.1.25, 1.1.1.282), encoded by k141_101_60 or k141_112_97.
- ATP + Shikimate => ADP + H+ + Shikimate 5-phosphate in the cytosol. Shikimate kinase (EC 2.7.1.71), encoded by k141_101_60 or k141_60_84 or k141_70_130.
- Phosphoenolpyruvate + Shikimate 5-phosphate <=> 5-O-(1-Carboxyvinyl)-3-phosphoshikimate + Phosphate in the cytosol. 3-phosphoshikimate 1-carboxyvinyltransferase (EC 2.5.1.19), encoded by k141_101_60.
- 5-O-(1-Carboxyvinyl)-3-phosphoshikimate => Chorismate + Phosphate in the cytosol. Chorismate synthase (EC 4.2.3.5), encoded by k141_103_72.
- Chorismate + L-Glutamine => Anthranilate + L-Glutamate + H+ + Pyruvate in the cytosol. Anthranilate synthase (EC 4.1.3.27), encoded by k141_67_53 or k141_67_54 or (k141_67_51 and k141_67_54) or (k141_67_52 and k141_67_54) or (k141_67_53 and k141_67_54).
- Anthranilate + 5-Phospho-alpha-D-ribose 1-diphosphate => Diphosphate + N-(5-Phospho-D-ribosyl)anthranilate in the cytosol. Anthranilate phosphoribosyltransferase (EC 2.4.2.18), encoded by k141_67_52 or k141_67_53 or k141_67_54.
- N-(5-Phospho-D-ribosyl)anthranilate => 1-(2-Carboxyphenylamino)-1-deoxy-D-ribulose 5-phosphate in the cytosol. Phosphoribosylanthranilate isomerase (irreversible) (EC 5.3.1.24), encoded by k141_26_66 or k141_67_50 or k141_67_51.
- 1-(2-Carboxyphenylamino)-1-deoxy-D-ribulose 5-phosphate + H+ => C'-(3-Indolyl)-glycerol 3-phosphate + CO2 + H2O in the cytosol. Indole-3-glycerol-phosphate synthase (EC 4.1.1.48), encoded by k141_67_51.
- C'-(3-Indolyl)-glycerol 3-phosphate + L-Serine => Glyceraldehyde 3-phosphate + H2O + L-Tryptophan in the cytosol. Tryptophan synthase (indoleglycerol phosphate) (EC 4.2.1.20), encoded by k141_67_49 or k141_67_55 or (k141_119_178 and k141_67_49) or (k141_67_49 and k141_67_55) or (k141_119_178 and k141_67_49 and k141_67_55).
- C'-(3-Indolyl)-glycerol 3-phosphate => Glyceraldehyde 3-phosphate + Indole in the cytosol. Tryptophan synthase (indoleglycerol phosphate) (EC 4.1.2.8, 4.2.1.20), encoded by k141_67_49 or k141_67_55 or (k141_67_49 and k141_67_55).
- Indole + L-Serine => H2O + L-Tryptophan in the cytosol. Tryptophan synthase (indole) (EC 4.2.1.122, 4.2.1.20), encoded by k141_119_178 or k141_67_55 or (k141_67_49 and k141_67_55).
- 2-Oxoglutarate + L-Phenylalanine <=> L-Glutamate + Phenylpyruvate in the cytosol. Phenylalanine transaminase (EC 2.6.1.1, 2.6.1.5, 2.6.1.57, 2.6.1.9), encoded by k141_106_38 or k141_119_6 or k141_60_111 or k141_70_88 or k141_71_32 or (k141_60_111 and k141_67_65).
- 2-Oxoglutarate + L-Tyrosine <=> 3-(4-Hydroxyphenyl)pyruvate + L-Glutamate in the cytosol. Tyrosine transaminase (EC 2.6.1.1, 2.6.1.5, 2.6.1.57, 2.6.1.9), encoded by k141_106_38 or k141_119_6 or k141_60_111 or k141_70_88 or k141_71_32 or (k141_60_111 and k141_67_65).
- 3-(4-Hydroxyphenyl)pyruvate + L-Glutamate => 2-Oxoglutarate + L-Tyrosine in the cytosol. Tyrosine transaminase  irreversible (EC 2.6.1.1, 2.6.1.5, 2.6.1.57, 2.6.1.9), encoded by k141_119_6 or k141_71_32.
- Chorismate => Prephenate in the cytosol. Chorismate mutase (EC 5.4.99.5), encoded by k141_70_86 or k141_70_87 or k141_70_89.
- NAD+ + Prephenate => 3-(4-Hydroxyphenyl)pyruvate + CO2 + NADH in the cytosol. Prephenate dehydrogenase (EC 1.3.1.12), encoded by k141_70_86.
- H+ + Prephenate => CO2 + H2O + Phenylpyruvate in the cytosol. Prephenate dehydratase (EC 4.2.1.51, 4.2.1.91), encoded by k141_70_89.
- H+ + Indolepyruvate <=> CO2 + Indole 3 acetaldehyde in the cytosol. Indole 3 pyruvate decarboxylase (EC 4.1.1.43, 4.1.1.74), no gene assigned.

Genes: k141_67_52, k141_67_53, k141_67_54, k141_67_51, k141_70_86, k141_70_87, k141_70_89, k141_103_72, k141_101_60, k141_70_130, k141_119_231, k141_58_20, k141_106_38, k141_119_6, k141_60_111, k141_70_88, k141_71_32, k141_67_65, k141_26_66, k141_67_50, k141_112_97, k141_60_84, k141_67_49, k141_67_55, k141_119_178